Path2Models BMID000000142178: Lysine degradation
Organism: butyrate-producing bacterium SSC/2
3 reactions and 4 genes.
The model assigns no subsystems; reactions are grouped by the KEGG pathway of their KEGG reaction, so a group may be only a fragment of its pathway. Arrows are two-way because the pipeline did not curate directions.

- CoA + acetoacetyl-CoA(4-) <=> 2 acetyl-CoA(4-) in the intracellular. Acetyl-CoA:acetyl-CoA C-acetyltransferase (EC 2.3.1.16, 2.3.1.9), encoded by CL2_10520.
- H(+) + NADH(2-) + acetoacetyl-CoA(4-) <=> (S)-3-hydroxybutanoyl-CoA(4-) + NAD(+) in the intracellular. (S)-3-Hydroxybutanoyl-CoA:NAD+ oxidoreductase (EC 1.1.1.157, 1.1.1.211, 1.1.1.35), encoded by CL2_10540.
- H2O + crotonoyl-CoA(4-) <=> (S)-3-hydroxybutanoyl-CoA(4-) in the intracellular. (S)-3-Hydroxybutanoyl-CoA hydro-lyase (EC 4.2.1.-, 4.2.1.116, 4.2.1.17, 4.2.1.55), encoded by CL2_10530 or CL2_16180.

Genes: CL2_10520, CL2_10540, CL2_10530, CL2_16180